Path2Models BMID000000140852: Aminoacyl-tRNA biosynthesis
Organism: Methanocaldococcus vulcanius (strain ATCC 700851 / DSM 12094 / M7)
30 reactions and 51 genes.
The model assigns no subsystems; reactions are grouped by the KEGG pathway of their KEGG reaction, so a group may be only a fragment of its pathway. Arrows are two-way because the pipeline did not curate directions.

- ATP + L-aspartate(1-) + tRNA(Asp) <-> diphosphate(3-) + AMP + L-aspartyl-tRNA(Asn) in the intracellular. L-Aspartate:tRNA(Asp) ligase (AMP-forming) (EC 6.1.1.12, 6.1.1.23), encoded by aspS or MetaCyc_GHFP_1280_MONOMER. KEGG R05577.
- H2O + ATP + L-glutamine zwitterion + L-aspartyl-tRNA(Asn) <-> 2 H(+) + ADP + L-glutamate + Asn-tRNA(Asn) + phosphate in the intracellular. Asp-tRNA(Asn):L-glutamine amido-ligase (ADP-forming) (EC 6.3.5.6), encoded by gatC or gatB or gatA or MetaCyc_GHFP_706_MONOMER or MetaCyc_GHFP_709_MONOMER. KEGG R04212.
- H(+) + diphosphate(3-) + AMP + Asn-tRNA(Asn) <-> L-asparagine zwitterion + ATP + tRNA(Asn) in the intracellular. L-Asparagine:tRNA(Asn) ligase (AMP-forming) (EC 6.1.1.22), no gene assigned. KEGG R03648.
- ATP + L-aspartate(1-) + tRNA(Asn) <-> diphosphate(3-) + AMP + L-aspartyl-tRNA(Asn) in the intracellular. L-Aspartate:tRNAAsp ligase (AMP-forming) (EC 6.1.1.-, 6.1.1.23), encoded by MetaCyc_GHFP_1280_MONOMER. KEGG R03647.
- ATP + L-glutamate + tRNA(Glu) <-> diphosphate(3-) + AMP + L-glutamyl-tRNA(Glu) in the intracellular. L-glutamate:tRNA(Glu) ligase (AMP-forming) (EC 6.1.1.17, 6.1.1.24), encoded by gltX or MetaCyc_GHFP_1367_MONOMER. KEGG R05578.
- H2O + ATP + L-glutamine zwitterion + L-glutamyl-tRNA(Glu) <-> 2 H(+) + ADP + L-glutamate + Gln-tRNA(Gln) + phosphate in the intracellular. Glu-tRNA(Gln):L-glutamine amido-ligase(ADP-forming) (EC 6.3.5.7), encoded by gatE or gatD or gatC or gatB or gatA or MetaCyc_GHFP_706_MONOMER or MetaCyc_GHFP_709_MONOMER or MetaCyc_GHFP_1602_MONOMER or MetaCyc_GHFP_1686_MONOMER or MetaCyc_GHFP_1744_MONOMER. KEGG R03905.
- H(+) + diphosphate(3-) + AMP + Gln-tRNA(Gln) <-> ATP + L-glutamine zwitterion + tRNA(Gln) in the intracellular. L-Glutamine:tRNA(Gln) ligase (AMP-forming) (EC 6.1.1.18), no gene assigned. KEGG R03652.
- H(+) + ATP + tRNA(Gln) + L-glutamate <-> diphosphate(3-) + AMP + L-glutamyl-tRNA(Glu) in the intracellular. L-Glutamate:tRNA(Gln) ligase (AMP-forming) (EC 6.1.1.24), no gene assigned. KEGG R03651.
- H(+) + diphosphate(3-) + AMP + L-isoleucyl-tRNA(Ile) <-> L-isoleucine zwitterion + ATP + tRNA(Ile) in the intracellular. L-Isoleucine:tRNA(Ile) ligase (AMP-forming) (EC 6.1.1.5), encoded by ileS or MetaCyc_GHFP_1525_MONOMER. KEGG R03656.
- H(+) + diphosphate(3-) + AMP + L-histidyl-tRNA(His) <-> L-histidine zwitterion + ATP + tRNA(His) in the intracellular. L-Histidine:tRNA(His) ligase (AMP-forming) (EC 6.1.1.21), encoded by hisS or MetaCyc_GHFP_1315_MONOMER. KEGG R03655.
- H(+) + diphosphate(3-) + AMP + L-phenylalanyl-tRNA(Phe) <-> ATP + tRNA(Phe) + L-phenylalanine in the intracellular. L-Phenylalanine:tRNA(Ala) ligase (AMP-forming) (EC 6.1.1.20), encoded by pheT or pheS or MetaCyc_GHFP_400_MONOMER or MetaCyc_GHFP_1441_MONOMER. KEGG R03660.
- 2 H(+) + diphosphate(3-) + AMP + Arg-tRNA(Arg) <-> ATP + L-argininium(1+) + tRNA(Arg) in the intracellular. L-Arginine:tRNA(Arg) ligase (AMP-forming) (EC 6.1.1.19), encoded by argS or MetaCyc_GHFP_1717_MONOMER. KEGG R03646.
- H(+) + diphosphate(3-) + AMP + glycyl-tRNA(Gly) <-> glycine + ATP + tRNA(Gly) in the intracellular. glycine:tRNA(Gly) ligase (AMP-forming) (EC 6.1.1.14), encoded by glyS or MetaCyc_GHFP_1652_MONOMER. KEGG R03654.
- H(+) + diphosphate(3-) + AMP + L-seryl-tRNA(Ser) <-> ATP + L-serine + tRNA(Ser) in the intracellular. L-Serine:tRNA(Ser) ligase (AMP-forming) (EC 6.1.1.11), encoded by serS or MetaCyc_GHFP_1404_MONOMER. KEGG R03662.
- H(+) + ATP + L-serine + tRNA(Sec) <-> diphosphate(3-) + AMP + L-seryl-tRNA(Sec) in the intracellular. L-serine:tRNASec ligase (AMP-forming) (EC 6.1.1.11), encoded by serS or MetaCyc_GHFP_1404_MONOMER. KEGG R08218.
- H(+) + diphosphate(3-) + AMP + Met-tRNA(Met) <-> ATP + L-methionine zwitterion + tRNA(Met) in the intracellular. L-Methionine:tRNAMet ligase (AMP-forming) (EC 6.1.1.10), encoded by metG or MetaCyc_GHFP_828_MONOMER. KEGG R03659.
- H(+) + diphosphate(3-) + AMP + L-valyl-tRNA(Val) <-> L-valine zwitterion + ATP + tRNA(Val) in the intracellular. L-Valine:tRNAVal ligase (AMP-forming) (EC 6.1.1.9), encoded by valS or MetaCyc_GHFP_612_MONOMER. KEGG R03665.
- H(+) + diphosphate(3-) + AMP + Ala-tRNA(Ala) <-> ATP + L-alanine zwitterion + tRNA(Ala) in the intracellular. L-Alanine:tRNA(Ala) ligase (AMP-forming) (EC 6.1.1.7), encoded by alaS or MetaCyc_GHFP_370_MONOMER. KEGG R03038.
- H(+) + ATP + L-lysinium(1+) + MNXM95609 <-> diphosphate(3-) + AMP + L-lysyl-tRNA(Lys) in the intracellular. L-Lysine:tRNALys ligase (AMP-forming) (EC 6.1.1.6), encoded by lysS or MetaCyc_GHFP_1249_MONOMER. KEGG R03658.
- H(+) + diphosphate(3-) + AMP + Leu-tRNA(Leu) <-> L-leucine zwitterion + ATP + tRNA(Leu) in the intracellular. L-Leucine:tRNA(Leu) ligase (AMP-forming) (EC 6.1.1.4), encoded by leuS or MetaCyc_GHFP_863_MONOMER. KEGG R03657.
- H(+) + diphosphate(3-) + AMP + L-threonyl-tRNA(Thr) <-> L-threonine zwitterion + ATP + tRNA(Thr) in the intracellular. L-Threonine:tRNA(Thr) ligase (AMP-forming) (EC 6.1.1.3), encoded by METVU_RS07580 or MetaCyc_GHFP_1562_MONOMER. KEGG R03663.
- H(+) + diphosphate(3-) + AMP + L-tryptophyl-tRNA(Trp) <-> ATP + tRNA(Trp) + L-tryptophan zwitterion in the intracellular. L-Tryptophan -tRNA(Trp) ligase (AMP-forming) (EC 6.1.1.2), encoded by METVU_RS06435 or MetaCyc_GHFP_1328_MONOMER. KEGG R03664.
- H(+) + diphosphate(3-) + AMP + L-tyrosyl-tRNA(Tyr) <-> ATP + L-tyrosine zwitterion + tRNA(Tyr) in the intracellular. L-Tyrosine:tRNA(Tyr) ligase (AMP-forming) (EC 6.1.1.1), encoded by METVU_RS07270 or MetaCyc_GHFP_1500_MONOMER. KEGG R02918.
- H(+) + diphosphate(3-) + AMP + L-prolyl-tRNA(Pro) <-> L-proline + ATP + tRNA(Pro) in the intracellular. L-proline:tRNA(Pro) ligase (AMP-forming) (EC 6.1.1.15), encoded by proS or MetaCyc_GHFP_173_MONOMER. KEGG R03661.
- ATP + O-phospho-L-serine + tRNA(Cys) <-> diphosphate(3-) + AMP + O-Phosphoseryl-tRNA(Cys) in the intracellular. O-phospho-L-serine:tRNA(Cys) ligase (AMP-forming) (EC 6.1.1.27), encoded by sepS. KEGG R08576.
- hydrogen sulfide + O-Phosphoseryl-tRNA(Cys) <-> phosphate + L-cysteinyl-tRNA(Cys) in the intracellular. O-phospho-L-seryl-tRNACys:hydrogen sulfide 2-aminopropanoate transferase (EC 2.5.1.73), encoded by pscS. KEGG R08577.
- H(+) + ATP + L-cysteine zwitterion + tRNA(Cys) <-> diphosphate(3-) + AMP + L-cysteinyl-tRNA(Cys) in the intracellular. L-Cysteine:tRNA(Cys) ligase (AMP-forming) (EC 6.1.1.16), no gene assigned. KEGG R03650.
- ATP + L-seryl-tRNA(Sec) <-> O-Phosphoseryl-tRNA(Sec) + ADP in the intracellular. L-seryl-tRNA(Sec) kinase (EC 2.7.1.164), encoded by pstK. KEGG R08223.
- selenophosphate + H2O + O-Phosphoseryl-tRNA(Sec) <-> 2 phosphate + L-selenocysteinyl-tRNA(Sec) in the intracellular. selenophosphate:O-phospho-L-seryl-tRNA(Sec) selenium transferase (EC 2.9.1.2), encoded by spcS. KEGG R08224.
- H(+) + phosphate + L-selenocysteinyl-tRNA(Sec) <-> selenophosphate + L-seryl-tRNA(Sec) in the intracellular. selenophosphate:L-seryl-tRNASec selenium transferase (EC 2.9.1.1), encoded by METVU_RS08185. KEGG R08219.

Genes: pstK, spcS, METVU_RS08185, gltX, MetaCyc_GHFP_1367_MONOMER, ileS, MetaCyc_GHFP_1525_MONOMER, hisS, MetaCyc_GHFP_1315_MONOMER, pheT, pheS, MetaCyc_GHFP_400_MONOMER, MetaCyc_GHFP_1441_MONOMER, argS, MetaCyc_GHFP_1717_MONOMER, glyS, MetaCyc_GHFP_1652_MONOMER, aspS, MetaCyc_GHFP_1280_MONOMER, serS, MetaCyc_GHFP_1404_MONOMER, metG, MetaCyc_GHFP_828_MONOMER, valS, MetaCyc_GHFP_612_MONOMER, alaS, MetaCyc_GHFP_370_MONOMER, lysS, MetaCyc_GHFP_1249_MONOMER, leuS, MetaCyc_GHFP_863_MONOMER, METVU_RS07580, MetaCyc_GHFP_1562_MONOMER, METVU_RS06435, MetaCyc_GHFP_1328_MONOMER, METVU_RS07270, MetaCyc_GHFP_1500_MONOMER, proS, MetaCyc_GHFP_173_MONOMER, gatE, gatD, gatC, gatB, gatA, MetaCyc_GHFP_706_MONOMER, MetaCyc_GHFP_709_MONOMER, MetaCyc_GHFP_1602_MONOMER, MetaCyc_GHFP_1686_MONOMER, MetaCyc_GHFP_1744_MONOMER, pscS, sepS